# Vancomycin resistance - Enterobacter sp. HNDS-6
KEGG pathway enth01502
Organism: Enterobacter sp. HNDS-6 (Prokaryotes > Bacteria > Enterobacteria > Enterobacter)
Genes are placed on KEGG's reference pathway by orthology. The organism may not use every step.
Only part of this genome's gene assignments is listed here.
Class: Human Diseases > Drug resistance: antimicrobial

Vancomycin (VCM) is a glycopeptide antibiotic agent that inhibits the synthesis of peptidolgycan in the production of bacterial cell walls. It is active in most Gram-positive bacteria and acts by binding to the D-Ala-D-Ala C-terminus of pentapeptide, thus blocking the addition of subunits to the peptidoglycan backbone. The resistance to VCM was first described among enterococci in the late 1980s in Europe. Subsequently, vancomycin-resistant enteococci (VRE) have been observed in many countries. The genes encoding resistance are carried on plasmids that can tranfer themselves from cell to cell and on tranponsons that can jump from plamids to the chromosome. Up to now, at least six resistance operon types are characterized, namely VanA, VanB, VanC, VanD, VanE and VanG. The VanA and VanB operons are detected on plasmids or in the chromosome, whereas the rest are found in the chromosome. In addition, Streptomyces, which is non-pathogenic, non-glycopeptide-producing actinomycete, also shows high-level resistance to VCM. In Streptomyces, novel genes (vanK and vanJ) are characterized with no counterparts found in the resistance clusters of pathogenic bacteria. The expression of vancomycin resistance pathway is induced by the VanS-VanR two component system, and D-Ala-D-Lac or D-Ala-D-Ser dipsipeptides are formed in place of D-Ala-D-Ala dipeptide. Thus, VCM cannot bind to pentadepsipeptide[D-Lac] or pentadepsipeptide[D-Ser]. The D-Ala-D-Lac variation shows high levels of resistance to VCM, especially in VanA type, wheras the D-Ala-D-Ser variation shows low levels of resistance. The modified pepidoglycan can interact with cross-linking enzymes (PBPs), thus cell wall is successfully formed.

## Genes
  dadX (ABFI50_00230): alanine racemase [K01775; EC 5.1.1.1]
  alr (ABFI50_10655): alanine racemase [K01775; EC 5.1.1.1]
  murF (ABFI50_12735): UDP-N-acetylmuramoyl-tripeptide--D-alanyl-D-alanine ligase [K01929; EC 6.3.2.10]
  murG (ABFI50_12755): UDP-N-acetylglucosamine--N-acetylmuramyl-(pentapeptide) pyrophosphoryl-undecaprenol N-acetylglucosamine transferase [K02563; EC 2.4.1.227]
  ddpX (ABFI50_20385): zinc D-Ala-D-Ala dipeptidase [K08641; EC 3.4.13.22]
